Methylglyoxal Metabolism in an organism or community that the file does not name
Subsystem of SRR9220738.asm1 (Gibbons-Lab/2021_microbiome_course_data), a genome-scale metabolic model of an organism or community that the file does not name. It holds 5 reactions and 6 genes.
The model file names no subsystems; reactions are grouped by the subsystem or pathway that their identifiers have in BiGG, VMH, KEGG or MetaCyc, so a group may be only a fragment of its pathway.

- Aminoacetone + H2O + O2 → Hydrogen peroxide + Methylglyoxal + Ammonium in the cytosol. Aminoacetone:oxygen oxidoreductase(deaminating)(flavin-containing) (EC 1.4.3.21, 1.4.3.4, 1.4.3.6), no gene assigned.
- H+ + Methylglyoxal + NADPH → Acetol cytosol + NADP+ in the cytosol. Aldose reductase (methylglyoxal) (EC 1.1.1.-), encoded by k141_29_164 or k141_35_178 or k141_35_491 or k141_4_5.
- H+ + Methylglyoxal + NADH → D-Lactaldehyde + NAD+ in the cytosol. D-Lactaldehyde:NAD+ 1-oxidoreductase (EC 1.1.1.78, 1.1.1.79), encoded by k141_4_5.
- H+ + D-Lactaldehyde + NADH ⇌ (R)-Propane-1,2-diol + NAD+ in the cytosol. Lacaldehyde reductase (R-propane-1,2-diol forming) (EC 1.1.1.77), encoded by k141_4_5 or k141_7_69.
- Dihydroxyacetone phosphate → Methylglyoxal + Phosphate in the cytosol. Methylglyoxal synthase (EC 4.2.3.3), encoded by k141_29_308 (can also be spontaneous).

Genes: k141_29_164, k141_35_178, k141_35_491, k141_4_5, k141_7_69, k141_29_308